One subsystem of bin11.fa_assembly.RAST.mdl (vicru93/Community-scale-metabolic-modelling-in-AD), a genome-scale metabolic model of an organism or community that the file does not name: 10 reactions.
The model file names no subsystems; reactions are grouped by the subsystem or pathway that their identifiers have in BiGG, VMH, KEGG or MetaCyc, so a group may be only a fragment of its pathway.

1. 1-(5-phospho-D-ribosyl)-ATP:diphosphate phospho-alpha-D-ribosyl-transferase, EC 2.4.2.17
   ATP + PRPP → Phosphoribosyl-ATP + PPi + H+  (cytosol)
   Rhea 18476; KEGG R01071; MetaNetX MNXR139023, MNXR96132

2. Phosphoribosyl-ATP pyrophosphohydrolase, EC 3.6.1.31
   H2O + Phosphoribosyl-ATP → PPi + 2 H+ + Phosphoribosyl-AMP  (cytosol)
   Rhea 22829, 22831; KEGG R04035; MetaNetX MNXR103155, MNXR139237

3. 1-(5-phospho-D-ribosyl)-AMP 1,6-hydrolase, EC 3.5.4.19
   Phosphoribosyl-AMP + H2O → phosphoribosylformiminoaicar-phosphate  (cytosol)
   Rhea 20050, 20052; KEGG R04037; MetaNetX MNXR103154

4. N-(5'-Phospho-D-ribosylformimino)-5-amino-1- (5''-phospho-D-ribosyl)-4-imidazolecarboxamide ketol-isomerase, EC 5.3.1.16
   H+ + phosphoribosylformiminoaicar-phosphate → phosphoribulosylformimino-AICAR-phosphate  (cytosol)
   Rhea 15472, 15470; KEGG R04640; MetaNetX MNXR103169

5. Imidazole-glycerol-3-phosphate synthase, EC 4.1.3.-, 4.3.2.10, 2.4.2.-
   L-Glutamine + phosphoribulosylformimino-AICAR-phosphate → D-erythro-imidazol-glycerol-phosphate + L-Glutamate + 2 H+ + AICAR  (cytosol)
   Rhea 24795, 24796; KEGG R04558; MetaNetX MNXR100811

6. 5-Amino-2-oxopentanoate:2-oxoglutarate aminotransferase, EC 2.6.1.9
   imidazole acetol-phosphate + L-Glutamate → L-histidinol-phosphate + 2-Oxoglutarate  (cytosol)
   Rhea 23747; KEGG R03243; MetaNetX MNXR95852

7. L-Histidinol-phosphate phosphohydrolase, EC 3.1.3.15
   H2O + L-histidinol-phosphate → L-Histidinol + Phosphate  (cytosol)
   Rhea 14466, 14468; KEGG R03013; MetaNetX MNXR100642

8. L-Histidinol:NAD+ oxidoreductase, EC 1.1.1.23
   NAD + L-Histidinol → L-Histidinal + NADH + H+  (cytosol)
   Rhea 33802, 33800; KEGG R03012; MetaNetX MNXR107887

9. L-Histidinal:NAD+ oxidoreductase, EC 1.1.1.23
   H2O + NAD + L-Histidinal → NADH + 2 H+ + L-Histidine  (cytosol)
   Rhea 33804, 33806; KEGG R01163; MetaNetX MNXR106847

10. D-erythro-1-(Imidazol-4-yl)glycerol 3-phosphate hydro-lyase, EC 4.2.1.19
   D-erythro-imidazol-glycerol-phosphate → H2O + imidazole acetol-phosphate  (cytosol)
   Rhea 11041, 11043; KEGG R03457; MetaNetX MNXR100813

Subsystem: Histidine metabolism